Lactobacillus selangorensis strain DSM 13344 (Tjmoutinho/Lactobacillus): Reactions with no subsystem (part 1 of 2)
Organism: Lactobacillus selangorensis
245 reactions and 178 genes.

- H2O + N-Acyl-L-aspartate <=> L-Aspartate + Carboxylic acid in the cytosol. N-Acyl-L-aspartate amidohydrolase (EC 3.5.1.15), encoded by 81857_._4_._peg_._691 or 81857_._4_._peg_._692.
- H2O + gly-asp-L <=> Glycine + L-Aspartate in the cytosol. aminopeptidase (EC 3.4.13.18), encoded by 81857_._4_._peg_._1142 or 81857_._4_._peg_._1684.
- H2O + Gly-Phe <=> Glycine + L-Phenylalanine in the cytosol. Gly-Phe aminopeptidase (EC 3.4.11.2), encoded by 81857_._4_._peg_._1142 or 81857_._4_._peg_._1684.
- H2O + L-alanylglycine <=> Glycine + L-Alanine in the cytosol. aminopeptidase (EC 3.4.13.18), encoded by 81857_._4_._peg_._1142 or 81857_._4_._peg_._1684.
- H2O + Gly-Tyr <=> Glycine + L-Tyrosine in the cytosol. Gly-Try aminopeptidase (EC 3.4.11.2), encoded by 81857_._4_._peg_._1142 or 81857_._4_._peg_._1684.
- H2O + Gly-Gln <=> Glycine + L-Glutamine in the cytosol. aminopeptidase (EC 3.4.13.18), encoded by 81857_._4_._peg_._1142 or 81857_._4_._peg_._1684.
- H2O + Gly-Cys <=> Glycine + L-Cysteine in the cytosol. Gly-Cys aminopeptidase (EC 3.4.11.2), encoded by 81857_._4_._peg_._1142 or 81857_._4_._peg_._1684.
- H2O + gly-glu-L <=> L-Glutamate + Glycine in the cytosol. methionyl aminopeptidase, encoded by 81857_._4_._peg_._1142 or 81857_._4_._peg_._1684.
- ATP + L-Glutamate + 10-Formyltetrahydrofolate => ADP + Phosphate + H+ + 10-Formyl-THF-L-glutamate in the cytosol. 10-Formyltetrahydrofolate:L-glutamate ligase (ADP-forming) (EC 6.3.2.12, 6.3.2.17), encoded by 81857_._4_._peg_._440 and 81857_._4_._peg_._440.
- H2O + ala-L-glu-L <=> L-Glutamate + L-Alanine in the cytosol. methionyl aminopeptidase, encoded by 81857_._4_._peg_._1142 or 81857_._4_._peg_._1684.
- 2-Oxoglutarate + 4-Hydroxy-L-glutamate <=> L-Glutamate + 4-Hydroxy-2-oxoglutarate in the cytosol. 4-Hydroxy-L-glutamate:2-oxoglutarate aminotransferase (EC 2.6.1.23), encoded by 81857_._4_._peg_._1653.
- ATP + L-Glutamate + H+ <=> ADP + L-Glutamyl 1-phosphate in the cytosol. ATP:L-glutamate 1-phosphotransferase (EC 2.7.2.13), encoded by 81857_._4_._peg_._1305.
- 41.2914 ATP + 0.00793966 NAD + 0.00793966 NADP + 0.00793966 CoA + 0.00793966 FAD + 0.00793966 Pyridoxal phosphate + 0.00793966 S-Adenosyl-L-methionine + 0.261005 L-Glutamate + 0.00793966 Heme + 0.00793966 Mn2+ + 0.409331 Glycine + 0.00793966 Zn2+ + 0.267561 L-Alanine + 0.0424026 GTP + 0.323695 L-Lysine + 0.148326 L-Aspartate + 0.00793966 GSH + 0.00793966 Sulfate + 0.193398 L-Arginine + 0.0261242 CTP + 0.261005 L-Glutamine + 0.216753 L-Serine + 0.00793966 TPP + 0.00793966 Cu2+ + 0.113498 L-Methionine + 0.0282247 UTP + 0.00793966 Ca2+ + 0.0544956 L-Tryptophan + 0.176189 L-Phenylalanine + 41.257 H+ + 0.11104 L-Tyrosine + 0.056954 L-Cysteine + 0.00793966 Tetrahydrofolate + 0.00793966 Cl- + 0.34746 L-Leucine + 0.0143912 dATP + 0.00793966 Putrescine + 0.0819482 L-Histidine + 0.161028 L-Proline + 0.148326 L-Asparagine + 0.00793966 Co2+ + 0.307716 L-Valine + 0.186842 L-Threonine + 0.00793966 Calomide + 0.00793966 10-Formyltetrahydrofolate + 0.00793966 K+ + 0.00793966 Riboflavin + 0.0124831 dGTP + 0.00793966 Mg + 0.00793966 Spermidine + 0.270429 L-Isoleucine + 0.00793966 5-Methyltetrahydrofolate + 0.0124831 dCTP + 0.0143912 TTP + 0.00793966 Siroheme + 0.00180606 Bactoprenyl diphosphate + 0.00793966 Fe2+ + 0.00793966 fe3 + 0.00180606 tcam + 0.00793966 ACP + 0.00793966 2-Demethylmenaquinone 8 + 0.00793966 Menaquinone 8 + 0.00858713 phosphatidylethanolamine dioctadecanoyl + 0.00858713 Phosphatidylglycerol dioctadecanoyl + 0.00793966 Ubiquinone-8 + 0.00180606 Peptidoglycan polymer (n subunits) + 0.00180606 glycerol teichoic acid (n=45), linked, unsubstituted + 0.00180606 glycerol teichoic acid (n=45), linked, D-ala substituted + 0.00180606 glycerol teichoic acid (n=45), linked, glucose substituted + 0.00858713 Diisoheptadecanoylphosphatidylethanolamine + 0.00858713 Dianteisoheptadecanoylphosphatidylethanolamine + 0.00858713 Diisoheptadecanoylphosphatidylglycerol + 0.00858713 Dianteisoheptadecanoylphosphatidylglycerol + 0.00180606 Stearoyllipoteichoic acid (n=24), linked, unsubstituted + 0.00180606 Isoheptadecanoyllipoteichoic acid (n=24), linked, unsubstituted + 0.00180606 Anteisoheptadecanoyllipoteichoic acid (n=24), linked, unsubstituted + 0.00180606 Stearoyllipoteichoic acid (n=24), linked, glucose substituted + 0.00180606 Isoheptadecanoyllipoteichoic acid (n=24), linked, glucose substituted + 0.00180606 Anteisoheptadecanoyllipoteichoic acid (n=24), linked, glucose substituted + 0.00180606 Stearoyllipoteichoic acid (n=24), linked, N-acetyl-D-glucosamine + 0.00180606 Isoheptadecanoyllipoteichoic acid (n=24), linked, N-acetyl-D-glucosamine + 0.00180606 Anteisoheptadecanoyllipoteichoic acid (n=24), linked, N-acetyl-D-glucosamine + 0.00180606 Stearoyllipoteichoic acid (n=24), linked, D-alanine substituted + 0.00180606 Isoheptadecanoyllipoteichoic acid (n=24), linked, D-alanine substituted + 0.00180606 Anteisoheptadecanoyllipoteichoic acid (n=24), linked, D-alanine substituted + 0.00858713 Stearoylcardiolipin (B. subtilis) + 0.00858713 Isoheptadecanoylcardiolipin (B. subtilis) + 0.00858713 Anteisoheptadecanoylcardiolipin (B. subtilis) + Protein biosynthesis + DNA replication + RNA transcription => 45.354 H2O + 41.257 ADP + 41.2491 Phosphate + 0.184895 PPi + 0.00793966 Dimethylbenzimidazole + 0.00793966 Cobinamide + Biomass + 0.00793966 apo-ACP + 0.00722423 Peptidoglycan polymer (n-1 subunits) in the cytosol. GramPositiveBiomass auto biomass, no gene assigned.
- Undecaprenyl-diphospho-N-acetylmuramoyl--N-acetylglucosamine-L-ala-D-glu-meso-2-6-diaminopimeloyl-D-ala-D-ala + Peptidoglycan polymer (n-1 subunits) <=> Bactoprenyl diphosphate + Peptidoglycan polymer (n subunits) in the cytosol. Peptidoglycan subunit synthesis, encoded by 81857_._4_._peg_._1337 or 81857_._4_._peg_._19 or 81857_._4_._peg_._289.
- Prenol-45n teichoic acid + Peptidoglycan polymer (n-1 subunits) => H+ + Undecaprenylphosphate + glycerol teichoic acid (n=45), linked, unsubstituted in the cytosol. Teichoic acid (unsubstituted) export (EC 3.6.3.40), no gene assigned.
- Prenol-45n teichoic acid-glucose substituted + Peptidoglycan polymer (n-1 subunits) => H+ + Undecaprenylphosphate + glycerol teichoic acid (n=45), linked, glucose substituted in the cytosol. Teichoic acid (glucose substituted) export (EC 3.6.3.40), no gene assigned.
- Prenol-45n teichoic acid-alanine substituted + Peptidoglycan polymer (n-1 subunits) => H+ + Undecaprenylphosphate + glycerol teichoic acid (n=45), linked, D-ala substituted in the cytosol. Teichoic acid (D-alanine substituted) export (EC 3.6.3.40), no gene assigned.
- H2O + ala-L-Thr-L <=> L-Alanine + L-Threonine in the cytosol. methionyl aminopeptidase, encoded by 81857_._4_._peg_._1142 or 81857_._4_._peg_._1684.
- H2O + Ala-Gln <=> L-Alanine + L-Glutamine in the cytosol. aminopeptidase (EC 3.4.13.18), encoded by 81857_._4_._peg_._1142 or 81857_._4_._peg_._1684.
- H2O + ala-L-asp-L <=> L-Alanine + L-Aspartate in the cytosol. aminopeptidase (EC 3.4.13.18), encoded by 81857_._4_._peg_._1142 or 81857_._4_._peg_._1684.
- H2O + Ala-His <=> L-Alanine + L-Histidine in the cytosol. aminopeptidase (EC 3.4.13.18), encoded by 81857_._4_._peg_._1142 or 81857_._4_._peg_._1684.
- H2O + H+ + met-L-ala-L <=> L-Alanine + L-Methionine in the cytosol. methionyl aminopeptidase, encoded by 81857_._4_._peg_._1142 or 81857_._4_._peg_._1684.
- H2O + Gly-Met <=> Glycine + L-Methionine in the cytosol. aminopeptidase (EC 3.4.13.18), encoded by 81857_._4_._peg_._1142 or 81857_._4_._peg_._1684.
- H2O + Gly-Leu <=> Glycine + L-Leucine in the cytosol. Gly-Leu aminopeptidase (EC 3.4.11.2), encoded by 81857_._4_._peg_._1142 or 81857_._4_._peg_._1684.
- H2O + Glycodeoxycholate <=> Glycine + Deoxycholate in the cytosol. Glycodeoxycholate amidohydrolase (EC 3.5.1.24), encoded by 81857_._4_._peg_._246 or 81857_._4_._peg_._538.
- H2O + gly-asn-L <=> Glycine + L-Asparagine in the cytosol. methionyl aminopeptidase, encoded by 81857_._4_._peg_._1142 or 81857_._4_._peg_._1684.
- H2O + Taurodeoxycholate <=> Taurine + Deoxycholate in the cytosol. Taurodeoxycholate amidohydrolase (EC 3.5.1.24), encoded by 81857_._4_._peg_._246 or 81857_._4_._peg_._538.
- ATP + L-Tyrosine + L-Cysteine + 1-deoxy-D-xylulose5-phosphate => H2O + CO2 + PPi + AMP + L-Alanine + 2 H+ + 4-Methyl-5--2-phosphoethyl-thiazole + 4-Hydroxy-benzylalcohol in the cytosol. thiazole phosphate synthesis, encoded by 81857_._4_._peg_._406.
- H2O + O-Acylcarnitine <=> Carboxylic acid + H+ + Carnitine in the cytosol. O-Acylcarnitine acylhydrolase (EC 3.1.1.28), encoded by 81857_._4_._peg_._1248.
- H2O + Amide <=> NH3 + Carboxylic acid in the cytosol. rxn07056 (EC 3.5.1.1, 3.5.1.12, 3.5.1.19), encoded by 81857_._4_._peg_._1682.
- 24 UDP-glucose + Palmitoyllipoteichoic acid (n=24), linked, unsubstituted <=> 24 UDP + Palmitoyllipoteichoic acid (n=24), linked, glucose substituted in the cytosol. palmitoyl-lipoteichoic acid synthesis (n=24), linked, glucose substituted (EC 2.4.1.52), encoded by 81857_._4_._peg_._568 or 81857_._4_._peg_._809 or 81857_._4_._peg_._810.
- ATP + CoA + fa6 => PPi + AMP + fa6coa in the cytosol. FACOAL160(ISO) (EC 6.2.1.3), encoded by 81857_._4_._peg_._1006.
- => DNA replication in the cytosol. DNA replication, encoded by (81857_._4_._peg_._1036 or 81857_._4_._peg_._1436) and 81857_._4_._peg_._1038 and 81857_._4_._peg_._1039 and 81857_._4_._peg_._1043 and 81857_._4_._peg_._1044 and 81857_._4_._peg_._130 and 81857_._4_._peg_._1392 and 81857_._4_._peg_._1398 and 81857_._4_._peg_._150 and 81857_._4_._peg_._317 and 81857_._4_._peg_._318 and 81857_._4_._peg_._325 and 81857_._4_._peg_._338 and 81857_._4_._peg_._348 and 81857_._4_._peg_._349 and 81857_._4_._peg_._355 and 81857_._4_._peg_._382 and 81857_._4_._peg_._39 and 81857_._4_._peg_._544.
- ATP + Guanidinoethyl methyl phosphate <=> ADP + H+ + N'-Phosphoguanidinoethyl methyl phosphate in the cytosol. ATP:guanidinoethyyl-methyl-phosphate phosphotransferase (EC 2.7.3.7), encoded by 81857_._4_._peg_._1805.
- ATP + H+ + ribose-5-phosphate <=> ADP + Ribose 1,5-bisphosphate in the cytosol. ATP:D-ribose-5-phosphate 1-phosphotransferase (EC 2.7.1.18), encoded by 81857_._4_._peg_._482.
- 24 UDP-glucose + Isopentadecanoyllipoteichoic acid (n=24), linked, unsubstituted <=> 24 UDP + Isopentadecanoyllipoteichoic acid (n=24), linked, glucose substituted in the cytosol. isopentadecanoyl-lipoteichoic acid synthesis (n=24), linked, glucose substituted (EC 2.4.1.52), encoded by 81857_._4_._peg_._568 or 81857_._4_._peg_._809 or 81857_._4_._peg_._810.
- CTP + 1,2-diisohexadecanoyl-sn-glycerol 3-phosphate <=> PPi + H+ + CDP-1,2-diisohexadecanoylglycerol in the cytosol. isohexadecanoyl-phosphatidate cytidylyltransferase (EC 2.7.7.41), encoded by 81857_._4_._peg_._172.
- Glycerol-3-phosphate + CDP-1,2-diisohexadecanoylglycerol <=> CMP + Diisohexadecanoylphosphatidylglycerophosphate in the cytosol. isohexadecanoyl-CDPdiacylglycerol:sn-glycerol-3-phosphate 3-phosphatidyltransferase (EC 2.7.8.5), encoded by 81857_._4_._peg_._1263.
- CMP-N-acetylneuraminate + GT1a <=> CMP + H+ + GQ1 in the cytosol. rxn03463 (EC 2.4.99.8), encoded by 81857_._4_._peg_._122.
- H2O + LACT <=> D-Glucose + Galactose in the cytosol. Lactose galactohydrolase (EC 3.2.1.108, 3.2.1.23), encoded by 81857_._4_._peg_._2032 or 81857_._4_._peg_._2032.
- H2O + Maltopentaose <=> D-Glucose + Maltotetraose in the cytosol. Maltodextrin glucosidase (maltopentaose), encoded by 81857_._4_._peg_._792 or 81857_._4_._peg_._794.
- H2O + Maltohexaose <=> D-Glucose + Maltopentaose in the cytosol. Maltodextrin glucosidase (maltohexaose), encoded by 81857_._4_._peg_._792 or 81857_._4_._peg_._794.
- H2O + Maltotetraose <=> D-Glucose + Amylotriose in the cytosol. Maltodextrin glucosidase (maltotetraose), encoded by 81857_._4_._peg_._792 or 81857_._4_._peg_._794.
- D-Glucose <=> D-Fructose in the cytosol. D-glucose aldose-ketose-isomerase (EC 5.3.1.5), encoded by 81857_._4_._peg_._578.
- ATP + D-Fructose <=> ADP + H+ + D-fructose-6-phosphate in the cytosol. ATP:D-fructose 6-phosphotransferase (EC 2.7.1.1, 2.7.1.4), encoded by 81857_._4_._peg_._1024.
- ITP + D-fructose-6-phosphate <=> H+ + IDP + D-fructose-1,6-bisphosphate in the cytosol. ITP:D-fructose-6-phosphate 1-phosphotransferase (EC 2.7.1.11), encoded by 81857_._4_._peg_._720.
- UTP + D-fructose-6-phosphate <=> UDP + H+ + D-fructose-1,6-bisphosphate in the cytosol. UTP:D-fructose-6-phosphate 1-phosphotransferase (EC 2.7.1.11), encoded by 81857_._4_._peg_._720.
- ADP + D-fructose-6-phosphate <=> AMP + 2 H+ + D-fructose-1,6-bisphosphate in the cytosol. ADP:D-fructose-6-phosphate 1-phosphotransferase (EC 2.7.1.146), encoded by 81857_._4_._peg_._741.
- CTP + D-fructose-6-phosphate <=> H+ + CDP + D-fructose-1,6-bisphosphate in the cytosol. CTP:D-fructose-6-phosphate 1-phosphotransferase (EC 2.7.1.11), encoded by 81857_._4_._peg_._720.
- D-mannose-6-phosphate <=> D-fructose-6-phosphate in the cytosol. D-mannose-6-phosphate aldose-ketose-isomerase (EC 5.3.1.8), encoded by 81857_._4_._peg_._1139 or 81857_._4_._peg_._1736.
- D-glucose-6-phosphate <=> D-fructose-6-phosphate in the cytosol. D-glucose-6-phosphate aldose-ketose-isomerase (EC 5.3.1.9), encoded by 81857_._4_._peg_._578.
- H2O + Maltoheptaose <=> D-Glucose + Maltohexaose in the cytosol. Maltodextrin glucosidase (maltoheptaose), encoded by 81857_._4_._peg_._792 or 81857_._4_._peg_._794.
- H2O + GA1 <=> Galactose + GA2 in the cytosol. Gal-beta1->3GalNAc-beta1->4Gal-beta1->4Glc-beta1->1'Cer galactohydrolase (EC 3.2.1.23), encoded by 81857_._4_._peg_._2032.
- ATP + Nucleoside phosphate <=> ADP + NDP in the cytosol. ATP:nucleoside-phosphate phosphotransferase (EC 2.7.4.4), encoded by 81857_._4_._peg_._128.
- 24 ATP + 24 D-Alanine + Myristoyllipoteichoic acid (n=24), linked, unsubstituted => 24 PPi + 24 AMP + 50 H+ + Myristoyllipoteichoic acid (n=24), linked, D-alanine substituted in the cytosol. myristoyl-lipoteichoic acid synthesis (n=24), unlinked, D-alanine substituted, encoded by 81857_._4_._peg_._1349.
- CTP + 1,2-ditetradec-7-enoyl-sn-glycerol 3-phosphate <=> PPi + H+ + CDP-1,2-ditetradec-7-enoylglycerol in the cytosol. CDP-diacylglycerol synthetase (n-C14:1) (EC 2.7.7.41), encoded by 81857_._4_._peg_._172.
- Glycerol-3-phosphate + CDP-1,2-ditetradec-7-enoylglycerol <=> CMP + Phosphatidylglycerophosphate ditetradec-7-enoyl in the cytosol. Phosphatidylglycerol synthase (n-C14:1) (EC 2.7.8.5), encoded by 81857_._4_._peg_._1263.
- H2O + Glycerophosphoglycerol <=> H+ + Glycerol-3-phosphate + Glycerol in the cytosol. Glycerophosphodiester phosphodiesterase (Glycerophosphoglycerol) (EC 3.1.4.46), encoded by 81857_._4_._peg_._1332 or 81857_._4_._peg_._535.
- Glycerol-3-phosphate + CDP-1,2-diisopentadecanoylglycerol <=> CMP + Diisopentadecanoylphosphatidylglycerophosphate in the cytosol. isopentadecanoyl-CDPdiacylglycerol:sn-glycerol-3-phosphate 3-phosphatidyltransferase (EC 2.7.8.5), encoded by 81857_._4_._peg_._1263.
- Glycerol-3-phosphate + CDP-1,2-dianteisopentadecanoylglycerol <=> CMP + Dianteisopentadecanoylphosphatidylglycerophosphate in the cytosol. anteisopentadecanoyl-CDPdiacylglycerol:sn-glycerol-3-phosphate 3-phosphatidyltransferase (EC 2.7.8.5), encoded by 81857_._4_._peg_._1263.
- Glycerol-3-phosphate + CDP-1,2-dihexadecanoylglycerol <=> CMP + Phosphatidylglycerophosphate dihexadecanoyl in the cytosol. Phosphatidylglycerol synthase (n-C16:0) (EC 2.7.8.5), encoded by 81857_._4_._peg_._1263.
- Glycerol-3-phosphate + CDP-1,2-dioctadec-11-enoylglycerol <=> CMP + Phosphatidylglycerophosphate dioctadec-11-enoyl in the cytosol. Phosphatidylglycerol synthase (n-C18:1) (EC 2.7.8.5), encoded by 81857_._4_._peg_._1263.
- Glycerol-3-phosphate + CDP-1,2-dioctadecanoylglycerol <=> CMP + Phosphatidylglycerophosphate dioctadecanoyl in the cytosol. Phosphatidylglycerol synthase (n-C18:0) (EC 2.7.8.5), encoded by 81857_._4_._peg_._1263.
- Glycerol-3-phosphate + CDP-1,2-dianteisoheptadecanoylglycerol <=> CMP + Dianteisoheptadecanoylphosphatidylglycerophosphate in the cytosol. anteisoheptadecanoyl-CDPdiacylglycerol:sn-glycerol-3-phosphate 3-phosphatidyltransferase (EC 2.7.8.5), encoded by 81857_._4_._peg_._1263.
- H2O + Dianteisoheptadecanoylphosphatidylglycerophosphate => Phosphate + H+ + Dianteisoheptadecanoylphosphatidylglycerol in the cytosol. anteisoheptadecanoyl-Phosphatidylglycerophosphate phosphohydrolase (EC 3.1.3.27), no gene assigned.
- 2 Dianteisoheptadecanoylphosphatidylglycerol => Glycerol + Anteisoheptadecanoylcardiolipin (B. subtilis) in the cytosol. anteisoheptadecanoyl-cardiolipin synthase, no gene assigned.
- Glycerol-3-phosphate + CDP-1,2-ditetradecanoylglycerol <=> CMP + Phosphatidylglycerophosphate ditetradecanoyl in the cytosol. Phosphatidylglycerol synthase (n-C14:0) (EC 2.7.8.5), encoded by 81857_._4_._peg_._1263.
- Glycerol-3-phosphate + CDP-1,2-diisoheptadecanoylglycerol <=> CMP + Diisoheptadecanoylphosphatidylglycerophosphate in the cytosol. isoheptadecanoyl-CDPdiacylglycerol:sn-glycerol-3-phosphate 3-phosphatidyltransferase (EC 2.7.8.5), encoded by 81857_._4_._peg_._1263.
- H2O + Diisoheptadecanoylphosphatidylglycerophosphate => Phosphate + H+ + Diisoheptadecanoylphosphatidylglycerol in the cytosol. isoheptadecanoyl-Phosphatidylglycerophosphate phosphohydrolase (EC 3.1.3.27), no gene assigned.
- 2 Diisoheptadecanoylphosphatidylglycerol => Glycerol + Isoheptadecanoylcardiolipin (B. subtilis) in the cytosol. isoheptadecanoyl-cardiolipin synthase, no gene assigned.
- Glycerol-3-phosphate + CDP-1,2-diisotetradecanoylglycerol <=> CMP + Diisotetradecanoylphosphatidylglycerophosphate in the cytosol. isotetradecanoyl-CDPdiacylglycerol:sn-glycerol-3-phosphate 3-phosphatidyltransferase (EC 2.7.8.5), encoded by 81857_._4_._peg_._1263.
- Glycerol-3-phosphate + CDP-1,2-didodecanoylglycerol <=> CMP + Phosphatidylglycerophosphate didodecanoyl in the cytosol. Phosphatidylglycerol synthase (n-C12:0) (EC 2.7.8.5), encoded by 81857_._4_._peg_._1263.
- Glycerol-3-phosphate + CDP-1,2-dihexadec-9-enoylglycerol <=> CMP + Phosphatidylglycerophosphate dihexadec-9-enoyl in the cytosol. Phosphatidylglycerol synthase (n-C16:1) (EC 2.7.8.5), encoded by 81857_._4_._peg_._1263.
- 2 H+ + Glycerol-3-phosphate + ocdca => H2O + 2-octadecanoyl-sn-glycerol 3-phosphate in the cytosol. Lysophospholipase L2 (2-acylglycerophosphotidate, n-C18:0) (EC 3.1.1.5), no gene assigned.
- H+ + ocdca + 2-octadecanoyl-sn-glycerol 3-phosphate => H2O + 1,2-dioctadecanoyl-sn-glycerol 3-phosphate in the cytosol. Phospholipase A1 (phosphatidate, n-C18:0) (periplasm) (EC 3.1.1.32), no gene assigned.
- CTP + 1,2-dioctadecanoyl-sn-glycerol 3-phosphate <=> PPi + H+ + CDP-1,2-dioctadecanoylglycerol in the cytosol. CDP-diacylglycerol synthetase (n-C18:0) (EC 2.7.7.41), encoded by 81857_._4_._peg_._172.
- ADP + 1,2-dioctadecanoyl-sn-glycerol 3-phosphate => ATP + 1,2-Diacyl-sn-glycerol dioctadecanoyl in the cytosol. diacylglycerol kinase (n-C18:0) (EC 2.7.1.107), no gene assigned.
- UDP-glucose + 1,2-Diacyl-sn-glycerol dioctadecanoyl => UDP + Monoglucosyl-1,2 distearoylglycerol in the cytosol. stearoyl-UDP-glucosyltransferase (monoglucosyl), no gene assigned.
- UDP-glucose + Monoglucosyl-1,2 distearoylglycerol => UDP + Diglucosyl-1,2 distearoylglycerol in the cytosol. stearoyl-UDP-glucosyltransferase (diglucosyl), no gene assigned.
- 24 CDPglycerol + Diglucosyl-1,2 distearoylglycerol => 24 CMP + 24 H+ + Stearoyllipoteichoic acid (n=24), linked, unsubstituted in the cytosol. stearoyl-lipoteichoic acid synthesis (n=24), linked, unsubstituted (EC 2.7.8.12), no gene assigned.
- 24 UDP-glucose + Stearoyllipoteichoic acid (n=24), linked, unsubstituted <=> 24 UDP + Stearoyllipoteichoic acid (n=24), linked, glucose substituted in the cytosol. stearoyl-lipoteichoic acid synthesis (n=24), linked, glucose substituted (EC 2.4.1.52), encoded by 81857_._4_._peg_._568 or 81857_._4_._peg_._809 or 81857_._4_._peg_._810.
- 24 ATP + 24 D-Alanine + Stearoyllipoteichoic acid (n=24), linked, unsubstituted => 24 PPi + 24 AMP + 48 H+ + Stearoyllipoteichoic acid (n=24), linked, D-alanine substituted in the cytosol. stearoyl-lipoteichoic acid synthesis (n=24), unlinked, D-alanine substituted, encoded by 81857_._4_._peg_._1349.
- 24 UDP-N-acetylglucosamine + Stearoyllipoteichoic acid (n=24), linked, unsubstituted => 24 UDP + Stearoyllipoteichoic acid (n=24), linked, N-acetyl-D-glucosamine in the cytosol. stearoyl-lipoteichoic acid synthesis (n=24), linked, N-acetylglucosamine substituted (EC 2.7.8.-), no gene assigned.
- Glycerol-3-phosphate + fa11coa => CoA + 1-isoheptadecanoyl-sn-glycerol 3-phosphate in the cytosol. isoheptadecanoyl-glycerol-3-phosphate O-acyltransferase (EC 2.3.1.15), no gene assigned.
- fa11coa + 1-isoheptadecanoyl-sn-glycerol 3-phosphate => CoA + H+ + 1,2-diisoheptadecanoyl-sn-glycerol 3-phosphate in the cytosol. isoheptadecanoyl-1-acylglycerol-3-phosphate O-acyltransferase (EC 2.3.1.51), no gene assigned.
- CTP + 1,2-diisoheptadecanoyl-sn-glycerol 3-phosphate <=> PPi + H+ + CDP-1,2-diisoheptadecanoylglycerol in the cytosol. isoheptadecanoyl-phosphatidate cytidylyltransferase (EC 2.7.7.41), encoded by 81857_._4_._peg_._172.
- L-Serine + CDP-1,2-diisoheptadecanoylglycerol => CMP + 2 H+ + Diisoheptadecanoylphosphatidylserine in the cytosol. isoheptadecanoyl-CDPdiacylglycerol-serine O-phosphatidyltransferase (EC 2.7.8.8), no gene assigned.
- 2 H+ + Diisoheptadecanoylphosphatidylserine => CO2 + Diisoheptadecanoylphosphatidylethanolamine in the cytosol. isoheptadecanoyl-phosphatidylserine decarboxylase (EC 4.1.1.65), no gene assigned.
- ADP + 1,2-diisoheptadecanoyl-sn-glycerol 3-phosphate => ATP + 1,2-Diisoheptadecanoyl-sn-glycerol in the cytosol. isoheptadecanoyl-Diacylglycerol kinase (EC 2.7.1.107), no gene assigned.
- UDP-glucose + 1,2-Diisoheptadecanoyl-sn-glycerol => UDP + Monoglucosyl-1,2 diisoheptadecanoylglycerol in the cytosol. isoheptadecanoyl-UDP-glucosyltransferase (monoglucosyl), no gene assigned.
- UDP-glucose + Monoglucosyl-1,2 diisoheptadecanoylglycerol => UDP + Diglucosyl-1,2 diisoheptadecanoylglycerol in the cytosol. isoheptadecanoyl-UDP-glucosyltransferase (diglucosyl), no gene assigned.
- 24 CDPglycerol + Diglucosyl-1,2 diisoheptadecanoylglycerol => 24 CMP + 24 H+ + Isoheptadecanoyllipoteichoic acid (n=24), linked, unsubstituted in the cytosol. isoheptadecanoyl-lipoteichoic acid synthesis (n=24), linked, unsubstituted (EC 2.7.8.12), no gene assigned.
- 24 UDP-glucose + Isoheptadecanoyllipoteichoic acid (n=24), linked, unsubstituted <=> 24 UDP + Isoheptadecanoyllipoteichoic acid (n=24), linked, glucose substituted in the cytosol. isoheptadecanoyl-lipoteichoic acid synthesis (n=24), linked, glucose substituted (EC 2.4.1.52), encoded by 81857_._4_._peg_._568 or 81857_._4_._peg_._809 or 81857_._4_._peg_._810.
- 24 ATP + 24 D-Alanine + Isoheptadecanoyllipoteichoic acid (n=24), linked, unsubstituted => 24 PPi + 24 AMP + 48 H+ + Isoheptadecanoyllipoteichoic acid (n=24), linked, D-alanine substituted in the cytosol. isoheptadecanoyl-lipoteichoic acid synthesis (n=24), unlinked, D-alanine substituted, encoded by 81857_._4_._peg_._1349.
- 24 UDP-N-acetylglucosamine + Isoheptadecanoyllipoteichoic acid (n=24), linked, unsubstituted => 24 UDP + Isoheptadecanoyllipoteichoic acid (n=24), linked, N-acetyl-D-glucosamine in the cytosol. isoheptadecanoyl-lipoteichoic acid synthesis (n=24), linked, N-acetylglucosamine substituted (EC 2.7.8.-), no gene assigned.
- Glycerol-3-phosphate + fa12coa => CoA + 1-anteisoheptadecanoyl-sn-glycerol 3-phosphate in the cytosol. anteisoheptadecanoyl-glycerol-3-phosphate O-acyltransferase (EC 2.3.1.15), no gene assigned.
- fa12coa + 1-anteisoheptadecanoyl-sn-glycerol 3-phosphate => CoA + H+ + 1,2-dianteisoheptadecanoyl-sn-glycerol 3-phosphate in the cytosol. anteisoheptadecanoyl-1-acylglycerol-3-phosphate O-acyltransferase (EC 2.3.1.51), no gene assigned.
- CTP + 1,2-dianteisoheptadecanoyl-sn-glycerol 3-phosphate <=> PPi + H+ + CDP-1,2-dianteisoheptadecanoylglycerol in the cytosol. anteisoheptadecanoyl-phosphatidate cytidylyltransferase (EC 2.7.7.41), encoded by 81857_._4_._peg_._172.
- L-Serine + CDP-1,2-dianteisoheptadecanoylglycerol => CMP + 2 H+ + Dianteisoheptadecanoylphosphatidylserine in the cytosol. anteisoheptadecanoyl-CDPdiacylglycerol-serine O-phosphatidyltransferase (EC 2.7.8.8), no gene assigned.
- 2 H+ + Dianteisoheptadecanoylphosphatidylserine => CO2 + Dianteisoheptadecanoylphosphatidylethanolamine in the cytosol. anteisoheptadecanoyl-phosphatidylserine decarboxylase (EC 4.1.1.65), no gene assigned.
- ADP + 1,2-dianteisoheptadecanoyl-sn-glycerol 3-phosphate => ATP + 1,2-Dianteisoheptadecanoyl-sn-glycerol in the cytosol. anteisoheptadecanoyl-Diacylglycerol kinase (EC 2.7.1.107), no gene assigned.
- UDP-glucose + 1,2-Dianteisoheptadecanoyl-sn-glycerol => UDP + Monoglucosyl-1,2 dianteisoheptadecanoylglycerol in the cytosol. anteisoheptadecanoyl-UDP-glucosyltransferase (monoglucosyl), no gene assigned.
- UDP-glucose + Monoglucosyl-1,2 dianteisoheptadecanoylglycerol => UDP + Diglucosyl-1,2 dianteisoheptadecanoylglycerol in the cytosol. anteisoheptadecanoyl-UDP-glucosyltransferase (diglucosyl), no gene assigned.
- 24 CDPglycerol + Diglucosyl-1,2 dianteisoheptadecanoylglycerol => 24 CMP + 24 H+ + Anteisoheptadecanoyllipoteichoic acid (n=24), linked, unsubstituted in the cytosol. anteisoheptadecanoyl-lipoteichoic acid synthesis (n=24), linked, unsubstituted (EC 2.7.8.12), no gene assigned.
- 24 UDP-glucose + Anteisoheptadecanoyllipoteichoic acid (n=24), linked, unsubstituted <=> 24 UDP + Anteisoheptadecanoyllipoteichoic acid (n=24), linked, glucose substituted in the cytosol. anteisoheptadecanoyl-lipoteichoic acid synthesis (n=24), linked, glucose substituted (EC 2.4.1.52), encoded by 81857_._4_._peg_._568 or 81857_._4_._peg_._809 or 81857_._4_._peg_._810.
- 24 ATP + 24 D-Alanine + Anteisoheptadecanoyllipoteichoic acid (n=24), linked, unsubstituted => 24 PPi + 24 AMP + 48 H+ + Anteisoheptadecanoyllipoteichoic acid (n=24), linked, D-alanine substituted in the cytosol. anteisoheptadecanoyl-lipoteichoic acid synthesis (n=24), unlinked, D-alanine substituted, encoded by 81857_._4_._peg_._1349.
- 24 UDP-N-acetylglucosamine + Anteisoheptadecanoyllipoteichoic acid (n=24), linked, unsubstituted => 24 UDP + Anteisoheptadecanoyllipoteichoic acid (n=24), linked, N-acetyl-D-glucosamine in the cytosol. anteisoheptadecanoyl-lipoteichoic acid synthesis (n=24), linked, N-acetylglucosamine substituted (EC 2.7.8.-), no gene assigned.
- NADH + H+ + 2-Demethylmenaquinone 8 <=> NAD + 2-Demethylmenaquinol 8 in the cytosol. quinone reductase (EC 1.6.5.2, 1.6.5.3), encoded by 81857_._4_._peg_._652.
- CMP-N-acetylneuraminate + GD1a <=> CMP + H+ + GT1b in the cytosol. rxn03185 (EC 2.4.99.8), encoded by 81857_._4_._peg_._122.
- ATP + Volemulose <=> ADP + Sedoheptulose 1-phosphate in the cytosol. ATP:sedoheptulose 1-phosphotransferase (EC 2.7.1.3), encoded by 81857_._4_._peg_._1576.
- NADH + 2 H+ + Riboflavin <=> NAD + Reduced riboflavin in the cytosol. reduced-riboflavin:NAD+ oxidoreductase (EC 1.5.1.30, 1.5.1.41), encoded by 81857_._4_._peg_._119.
- H+ + ALCTT => CO2 + ACTN in the cytosol. 2-Acetolactate carboxy-lyase (EC 4.1.1.5), encoded by 81857_._4_._peg_._1611.
- NAD + TTP <=> NADP + H+ + dTDP in the cytosol. NAD kinase (dTTP) (EC 2.7.1.23), encoded by 81857_._4_._peg_._1243.
- H2O + gly-pro-L => Glycine + L-Proline in the cytosol. methionyl aminopeptidase, encoded by 81857_._4_._peg_._1142 or 81857_._4_._peg_._1684.
- ATP + CoA + fa4 => PPi + AMP + fa4coa in the cytosol. FACOAL150(anteiso) (EC 6.2.1.3), encoded by 81857_._4_._peg_._1006.
- CTP + 1,2-diisotetradecanoyl-sn-glycerol 3-phosphate <=> PPi + H+ + CDP-1,2-diisotetradecanoylglycerol in the cytosol. isotetradecanoyl-phosphatidate cytidylyltransferase (EC 2.7.7.41), encoded by 81857_._4_._peg_._172.
- L-Lactate + Ubiquinone-8 => Pyruvate + Ubiquinol-8 in the cytosol. lactate oxidation (EC 1.1.2.3), encoded by 81857_._4_._peg_._1859.
- TPP + ALCTT <=> Pyruvate + 2-Hydroxyethyl-ThPP in the cytosol. 2-Acetolactate pyruvate-lyase (carboxylating) (EC 2.2.1.6), encoded by 81857_._4_._peg_._1612.